model_project_jg_please_work (BioSystemsUM/biomeneco): Inositol phosphate metabolism
Organism: an organism or community that the file does not name
4 reactions and 2 genes.

1. 1D-myo-Inositol 3-phosphate + H2O => myo-Inositol + Orthophosphate, EC 3.1.3.25
   1D-myo-Inositol 3-phosphate + H2O -> myo-Inositol + Orthophosphate  (inlasmic)
   Genes: WP_010872869.1

2. D-Glyceraldehyde 3-phosphate <=> Glycerone phosphate, EC 5.3.1.1
   D-Glyceraldehyde 3-phosphate <-> Glycerone phosphate  (inlasmic)
   Genes: WP_010873374.1

3. myo-Inositol 4-phosphate + H2O => myo-Inositol + Orthophosphate, EC 3.1.3.25
   myo-Inositol 4-phosphate + H2O -> myo-Inositol + Orthophosphate  (inlasmic)
   Genes: WP_010872869.1

4. Inositol 1-phosphate + H2O => myo-Inositol + Orthophosphate, EC 3.1.3.25
   Inositol 1-phosphate + H2O -> myo-Inositol + Orthophosphate  (inlasmic)
   Genes: WP_010872869.1

Genes: WP_010872869.1, WP_010873374.1